Purine metabolism in an organism or community that the file does not name
Subsystem of JX_bin_6_pep (JianfengLiu1/Biohydrogen_GEMs_iMeta), a genome-scale metabolic model of an organism or community that the file does not name. It holds 8 reactions and 5 genes.
The model file names no subsystems; reactions are grouped by the subsystem or pathway that their identifiers have in BiGG, VMH, KEGG or MetaCyc, so a group may be only a fragment of its pathway.

1. DGTP:pyruvate 2-O-phosphotransferase, cytosol, EC 2.7.1.40
   DGDP + H+ + Phosphoenolpyruvate => DGTP + Pyruvate  (cytosol)
   Genes: JX_bin_6_GM000816

2. AP3S
   ADP + ATP + 4 H+ => P1,P3-Bis(5-adenosyl) triphosphate + Diphosphate  (cytosol)
   Genes: JX_bin_6_GM000753

3. TPHAP
   H2O + P1,P3-Bis(5-adenosyl) triphosphate => ADP + AMP + 5 H+  (cytosol)

4. Deoxyadenosine kinase, EC 2.7.1.145, 2.7.1.74, 2.7.1.76
   ATP + Deoxyadenosine => ADP + DAMP + H+  (cytosol)
   Genes: JX_bin_6_GM000099

5. Deoxyguanosine kinase, EC 2.7.1.113, 2.7.1.145, 2.7.1.74
   ATP + Deoxyguanosine => ADP + DGMP + H+  (cytosol)
   Genes: JX_bin_6_GM000099 or JX_bin_6_GM000645

6. GDPDPKE
   ATP + GTP + 6 H+ => AMP + PppGpp  (cytosol)
   Genes: JX_bin_6_GM000784

7. PPGPPDPE
   H2O + PppGpp => GTP + 7 H+ + Diphosphate  (cytosol)
   Genes: JX_bin_6_GM000784

8. DATP:pyruvate O2-phosphotransferase Purine metabolism EC:2.7.1.40
   DADP + H+ + Phosphoenolpyruvate => DATP + Pyruvate  (cytosol)
   Genes: JX_bin_6_GM000816